RA5 (SystemsBioinformatics/pub-data): D-Glutamine and D-glutamate metabolism
Organism: Pseudomonas putida KT2440
4 reactions and 5 genes.

reaction | equation | compartment | EC | gene rule | PMID
R00260: glutamate racemase | L-Glutamate <=> D-Glutamate | system | 5.1.1.3 | PP_0736 | -
R01579: D-Glutamine amidohydrolase | H2O + D-Glutamine <=> Ammonia + D-Glutamate | system | 3.5.1.2, 3.5.1.35, 3.5.1.38 | PP_2453 | -
R02783: UDP-N-acetylmuramoyl-L-alanine:D-glutamate ligase(ADP-forming) | ATP + D-Glutamate + UDP-N-acetylmuramoyl-L-alanine <=> ADP + Orthophosphate + UDP-N-acetylmuramoyl-L-alanyl-D-glutamate | system | 6.3.2.9 | PP_1335 | -
R03193: UDP-N-acetylmuramate:L-alanine ligase (ADP-forming) | ATP + L-Alanine + UDP-N-acetylmuramate <=> ADP + Orthophosphate + UDP-N-acetylmuramoyl-L-alanine | system | 6.3.2.8 | PP_1338 or PP_0547 | -